Automatically generated from KEGG database (eljungqvist/eciGEL): Citrate cycle (TCA cycle), Glyoxylate and dicarboxylate metabolism, Carbon fixation pathways in prokaryotes
Organism: an organism or community that the file does not name
4 reactions and 1 gene.

1. citrate hydro-lyase (cis-aconitate-forming), EC 4.2.1.3
   Citrate + 0.6605 prot_AKU27814.1 => H2O + cis-Aconitate  (cytosol)
   Genes: IB49_16985
   Note: Included by getKEGGModelForOrganism (using HMMs)

2. citrate hydro-lyase (cis-aconitate-forming) (reversible), EC 4.2.1.3
   H2O + cis-Aconitate + 1.27391 prot_AKU27814.1 => Citrate  (cytosol)
   Genes: IB49_16985
   Note: Included by getKEGGModelForOrganism (using HMMs)

3. isocitrate hydro-lyase (cis-aconitate-forming) (reversible), EC 4.2.1.3
   H2O + cis-Aconitate + 0.101698 prot_AKU27814.1 => Isocitrate  (cytosol)
   Genes: IB49_16985
   Note: Included by getKEGGModelForOrganism (using HMMs)

4. isocitrate hydro-lyase (cis-aconitate-forming), EC 4.2.1.3
   Isocitrate + 3.48635 prot_AKU27814.1 => H2O + cis-Aconitate  (cytosol)
   Genes: IB49_16985
   Note: Included by getKEGGModelForOrganism (using HMMs)